Transport reactions in Homo sapiens (part 2 of 20)
Subsystem of blankName (saracardoso/Metabolic_Models), a genome-scale metabolic model of Homo sapiens. It holds 4034 reactions and 586 genes.

173. MAR07683
   5-methyl-THF [cytosol] + hydroxide [extracellular] <=> 5-methyl-THF [extracellular] + hydroxide [cytosol]
   Genes: SLC19A1
   Evidence: PMID 9602167

174. 5-Methyltetrahydrofolate Transport via Anion Exchange
   5-methyl-THF [extracellular] + H2O [cytosol] <=> 5-methyl-THF [cytosol] + H2O [extracellular]
   Genes: SLC19A1
   Evidence: PMID 11375437, 14770311

175. MAR03916
   5-methyl-THF [cytosol] => 5-methyl-THF [extracellular]
   Genes: FOLR1 or FOLR3 Closed in the default model.

176. MAR07684
   folate [cytosol] + hydroxide [extracellular] <=> folate [extracellular] + hydroxide [cytosol]
   Genes: SLC19A1
   Evidence: PMID 9602167

177. MAR05007
   folate [extracellular] => folate [cytosol]
   Genes: FOLR1 or FOLR3 or FOLR2
   Evidence: PMID 14739191, 14977409, 14998787, 16109384, 16171773, 16750224 Closed in the default model.

178. MAR05006
   folate [cytosol] => folate [mitochondria]
   Evidence: PMID 14739191, 14977409, 14998787, 16109384, 16171773, 16750224

179. Folate Transport via Anion Antiport, EC 3.1.3.11
   folate [extracellular] + H2O [cytosol] <=> folate [cytosol] + H2O [extracellular]
   Genes: SLC19A1
   Evidence: PMID 11375437, 14770311

180. Folate Transport by ABCa11
   ATP [cytosol] + folate [cytosol] + H2O [cytosol] => ADP [cytosol] + folate [extracellular] + H+ [cytosol] + Pi [cytosol]
   Genes: ABCB4 or ABCC2 or ABCC1 or ABCC5 or ABCG2 or ABCC11 or ABCC4 Closed in the default model.

181. Transport of Folate
   folate [extracellular] + H+ [extracellular] => folate [cytosol] + H+ [cytosol]
   Genes: SLC46A1
   Evidence: PMID 19762432

182. Folate Transport by Oat1
   AKG [cytosol] + folate [extracellular] + Na+ [extracellular] => AKG [extracellular] + folate [cytosol] + Na+ [cytosol]
   Genes: SLC22A6 Closed in the default model.

183. Transport of Glutarate, Extracellular, Antiport
   AKG [extracellular] + Glutarate [cytosol] => AKG [cytosol] + Glutarate [extracellular]
   Genes: SLC22A8 Closed in the default model.

184. Transport by Oat1/Oat3 into Extracellular Space
   AKG [cytosol] + 5-hydroxytryptophol [extracellular] <=> 5-hydroxytryptophol [cytosol] + AKG [extracellular]
   Genes: SLC22A8 or SLC22A6
   Evidence: PMID 14737013

185. Folate Transport by Oats
   folate [extracellular] + sulfate [cytosol] => folate [cytosol] + sulfate [extracellular]
   Genes: SLC22A7 or SLC22A8 or SLC22A11 Closed in the default model.

186. MAR04946
   2 HCO3- [cytosol] + sulfate [extracellular] => 2 HCO3- [extracellular] + sulfate [cytosol]
   Genes: SLC26A3 or SLC26A8 or SLC26A1 or SLC26A7 or SLC26A2 or SLC26A9 or SLC26A11
   Evidence: PMID 12759755 Closed in the default model.

187. Transport of Phosphoenolpyruvate, EC 1.5.1.2
   HCO3- [extracellular] + PEP [cytosol] <=> HCO3- [cytosol] + PEP [extracellular]

188. MAR01900
   HCO3- [cytosol] + noradrenaline [extracellular] + S-glutathionyl-ethacrynic acid [cytosol] => HCO3- [extracellular] + noradrenaline [cytosol] + S-glutathionyl-ethacrynic acid [extracellular]
   Genes: SLC7A9 or SLCO1A2 or SLCO1B3
   Evidence: PMID 14579113 Closed in the default model.

189. Transport of Deoxycholate, Antiport with Bicarbonate
   3alpha,12alpha-dihydroxy-5beta-cholanate [cytosol] + HCO3- [extracellular] <=> HCO3- [cytosol] + 3alpha,12alpha-dihydroxy-5beta-cholanate [extracellular]
   Evidence: PMID 9334206

190. MAR01901
   glutathionyl-leukotriene C4 [cytosol] + HCO3- [cytosol] + serotonin [extracellular] => glutathionyl-leukotriene C4 [extracellular] + HCO3- [extracellular] + serotonin [cytosol]
   Genes: SLC7A9 or SLCO1A2 or SLCO1B3
   Evidence: PMID 14579113 Closed in the default model.

191. Transport of Taurodeoxycholate, Antiport with Bicarbonate
   HCO3- [extracellular] + taurodeoxycholate [cytosol] <=> HCO3- [cytosol] + taurodeoxycholate [extracellular]
   Evidence: PMID 9334206

192. MAR01902
   HCO3- [cytosol] + serotonin [extracellular] + S-glutathionyl-2-4-dinitrobenzene [cytosol] => HCO3- [extracellular] + serotonin [cytosol] + S-glutathionyl-2-4-dinitrobenzene [extracellular]
   Genes: SLC7A9 or SLCO1A2 or SLCO1B3
   Evidence: PMID 14579113 Closed in the default model.

193. Transport of 5Beta-Cholestane-3Alpha, 7Alpha, 12Alpha, 24S, 25-Pentol, Atiport with Bicarbonate
   HCO3- [extracellular] + 5beta-cholestane-3alpha,7alpha,12alpha,24s,25-pentol [cytosol] => HCO3- [cytosol] + 5beta-cholestane-3alpha,7alpha,12alpha,24s,25-pentol [extracellular]
   Evidence: PMID 9334206 Closed in the default model.

194. MAR01904
   acetylcholine [extracellular] + glutathionyl-leukotriene C4 [cytosol] + HCO3- [cytosol] => acetylcholine [cytosol] + glutathionyl-leukotriene C4 [extracellular] + HCO3- [extracellular]
   Genes: SLC7A9 or SLCO1A2 or SLCO1B3
   Evidence: PMID 14579113 Closed in the default model.

195. MAR06245
   acetylcholine [cytosol] => acetylcholine [extracellular]
   Genes: SLC22A2 or SLC22A3 or SLC22A1
   Evidence: PMID 12883891 Closed in the default model.

196. MAR01905
   acetylcholine [extracellular] + HCO3- [cytosol] + S-glutathionyl-2-4-dinitrobenzene [cytosol] => acetylcholine [cytosol] + HCO3- [extracellular] + S-glutathionyl-2-4-dinitrobenzene [extracellular]
   Genes: SLC7A9 or SLCO1A2 or SLCO1B3
   Evidence: PMID 14579113 Closed in the default model.

197. MAR07681
   3 acetylcholine [cytosol] + 2 ATP [cytosol] + 2 H2O [cytosol] => 3 acetylcholine [extracellular] + 2 ADP [cytosol] + 2 H+ [cytosol] + 2 Pi [cytosol]
   Genes: SLC18A3 Closed in the default model.

198. MAR01906
   acetylcholine [extracellular] + HCO3- [cytosol] + S-glutathionyl-ethacrynic acid [cytosol] => acetylcholine [cytosol] + HCO3- [extracellular] + S-glutathionyl-ethacrynic acid [extracellular]
   Genes: SLC7A9 or SLCO1A2 or SLCO1B3
   Evidence: PMID 14579113 Closed in the default model.

199. MAR08363
   acetylcholine [cytosol] => acetylcholine [nucleus] Closed in the default model.

200. Acetylcholine Secretion via Secretory Vesicle (ATP Driven)
   acetylcholine [cytosol] + ATP [cytosol] + H2O [cytosol] => acetylcholine [extracellular] + ADP [cytosol] + H+ [cytosol] + Pi [cytosol]
   Genes: SLC18A3
   Evidence: PMID 12827358, 15383652 Closed in the default model.

201. MAR06216
   acetylcholine [extracellular] + GSH [cytosol] + HCO3- [cytosol] => acetylcholine [cytosol] + GSH [extracellular] + HCO3- [extracellular]
   Genes: SLCO1A2 and SLCO1B3
   Evidence: PMID 14579113 Closed in the default model.

202. Malonate Transport, Antiport with Bicarbonate
   HCO3- [extracellular] + malonate [cytosol] => HCO3- [cytosol] + malonate [extracellular]
   Evidence: PMID 3627105 Closed in the default model.

203. MAR01907
   dopamine [extracellular] + glutathionyl-leukotriene C4 [cytosol] + HCO3- [cytosol] => dopamine [cytosol] + glutathionyl-leukotriene C4 [extracellular] + HCO3- [extracellular]
   Genes: SLC7A9 or SLCO1A2 or SLCO1B3
   Evidence: PMID 14579113 Closed in the default model.

204. MAR06732
   dopamine [cytosol] => dopamine [extracellular]
   Genes: SLC22A2 or SLC22A3 or SLC29A4 or SLC22A1
   Evidence: PMID 12883891 Closed in the default model.

205. MAR01908
   dopamine [extracellular] + HCO3- [cytosol] + S-glutathionyl-2-4-dinitrobenzene [cytosol] => dopamine [cytosol] + HCO3- [extracellular] + S-glutathionyl-2-4-dinitrobenzene [extracellular]
   Genes: SLC7A9 or SLCO1A2 or SLCO1B3
   Evidence: PMID 14579113 Closed in the default model.

206. MAR07636
   2 ATP [cytosol] + 3 dopamine [cytosol] + 2 H2O [cytosol] => 2 ADP [cytosol] + 3 dopamine [extracellular] + 2 H+ [cytosol] + 2 Pi [cytosol]
   Genes: SLC18A1 or SLC18A2 Closed in the default model.

207. MAR01909
   dopamine [extracellular] + HCO3- [cytosol] + S-glutathionyl-ethacrynic acid [cytosol] => dopamine [cytosol] + HCO3- [extracellular] + S-glutathionyl-ethacrynic acid [extracellular]
   Genes: SLC7A9 or SLCO1A2 or SLCO1B3
   Evidence: PMID 14579113 Closed in the default model.

208. Secretion of Dopamine via Secretory Vesicle (ATP Driven), EC 2.1.1.6
   ATP [cytosol] + dopamine [cytosol] + H2O [cytosol] => ADP [cytosol] + dopamine [extracellular] + H+ [cytosol] + Pi [cytosol]
   Genes: SLC18A1 or SLC18A2
   Evidence: PMID 12827358, 15383652 Closed in the default model.

209. MAR06217
   dopamine [extracellular] + GSH [cytosol] + HCO3- [cytosol] => dopamine [cytosol] + GSH [extracellular] + HCO3- [extracellular]
   Genes: SLCO1A2 and SLCO1B3
   Evidence: PMID 14579113 Closed in the default model.

210. Dopa Transport by Ent4
   dopamine [extracellular] + H+ [extracellular] <=> dopamine [cytosol] + H+ [cytosol]
   Genes: SLC29A4

211. Chenodeoxycholic acid 3-sulfate transport via bicarbonate countertransport
   HCO3- [cytosol] + sulfochenodeoxycholate [extracellular] <=> HCO3- [extracellular] + sulfochenodeoxycholate [cytosol]
   Genes: SLCO1B3 or SLCO1B1
   Evidence: PMID 19131563

212. Ursodeoxycholic acid 3-sulfate transport via bicarbonate countertransport
   HCO3- [cytosol] + Ursodeoxycholic acid 3-sulfate [extracellular] <=> HCO3- [extracellular] + Ursodeoxycholic acid 3-sulfate [cytosol]
   Genes: SLCO1B3 or SLCO1B1
   Evidence: PMID 19131563

213. Ursodeoxycholic acid transport via bicarbonate countertransport
   HCO3- [cytosol] + ursodeoxycholate [extracellular] <=> HCO3- [extracellular] + ursodeoxycholate [cytosol]
   Genes: SLCO1B3 or SLCO1B1 or SLC51A or SLC51B
   Evidence: PMID 25210150, 26579438

214. Transport of Bile Acid, Ursodeoxycholate, Active Transport
   ATP [cytosol] + H2O [cytosol] + ursodeoxycholate [cytosol] => ADP [cytosol] + H+ [cytosol] + Pi [cytosol] + ursodeoxycholate [extracellular]
   Genes: ABCC2 or ABCB11 or ABCC3 or ABCC4
   Evidence: PMID 19498215 Closed in the default model.

215. MAR06063
   GSH [cytosol] + HCO3- [cytosol] + ursodeoxycholate [extracellular] => GSH [extracellular] + HCO3- [extracellular] + ursodeoxycholate [cytosol]
   Genes: SLCO1A2 and SLCO1B3
   Evidence: PMID 11076394, 11076396, 14579113 Closed in the default model.

216. MAR06077
   glutathionyl-leukotriene C4 [cytosol] + HCO3- [cytosol] + ursodeoxycholate [extracellular] => glutathionyl-leukotriene C4 [extracellular] + HCO3- [extracellular] + ursodeoxycholate [cytosol]
   Genes: SLCO1A2 and SLCO1B3
   Evidence: PMID 11076394, 11076396, 14579113 Closed in the default model.

217. MAR06078
   HCO3- [cytosol] + S-glutathionyl-2-4-dinitrobenzene [cytosol] + ursodeoxycholate [extracellular] => HCO3- [extracellular] + S-glutathionyl-2-4-dinitrobenzene [extracellular] + ursodeoxycholate [cytosol]
   Genes: SLCO1A2 and SLCO1B3
   Evidence: PMID 11076394, 11076396, 14579113 Closed in the default model.

218. MAR06079
   HCO3- [cytosol] + S-glutathionyl-ethacrynic acid [cytosol] + ursodeoxycholate [extracellular] => HCO3- [extracellular] + S-glutathionyl-ethacrynic acid [extracellular] + ursodeoxycholate [cytosol]
   Genes: SLCO1A2 and SLCO1B3
   Evidence: PMID 11076394, 11076396, 14579113 Closed in the default model.

219. Ursodeoxycholic acid transport via sodium cotransport
   2 Na+ [extracellular] + ursodeoxycholate [extracellular] => 2 Na+ [cytosol] + ursodeoxycholate [cytosol]
   Genes: SLC10A1 or SLC10A2
   Evidence: PMID 25210150, 26579438 Closed in the default model.

220. Ursodeoxycholic acid 3-sulfate ABC bile acid transporter
   ATP [cytosol] + H2O [cytosol] + Ursodeoxycholic acid 3-sulfate [cytosol] => ADP [cytosol] + H+ [cytosol] + Pi [cytosol] + Ursodeoxycholic acid 3-sulfate [extracellular]
   Genes: ABCC2 or ABCC3 or ABCG2 or ABCC4
   Evidence: PMID 19131563, 25210150 Closed in the default model.

221. Transport of Bile Acid, Sulfochenodeoxycholate, Active Transport
   ATP [cytosol] + H2O [cytosol] + sulfochenodeoxycholate [cytosol] => ADP [cytosol] + H+ [cytosol] + Pi [cytosol] + sulfochenodeoxycholate [extracellular]
   Genes: ABCC2 or ABCC3 or ABCG2 or ABCC4
   Evidence: PMID 19498215 Closed in the default model.

222. MAR05439
   2 Na+ [extracellular] + sulfochenodeoxycholate [extracellular] => 2 Na+ [cytosol] + sulfochenodeoxycholate [cytosol]
   Genes: SLC10A1 or SLC10A2
   Evidence: PMID 11076396, 11819755, 17404808, 6384004 Closed in the default model.

223. MAR06092
   glutathionyl-leukotriene C4 [cytosol] + HCO3- [cytosol] + sulfochenodeoxycholate [extracellular] => glutathionyl-leukotriene C4 [extracellular] + HCO3- [extracellular] + sulfochenodeoxycholate [cytosol]
   Genes: SLCO1A2 and SLCO1B3
   Evidence: PMID 11076394, 11076396, 14579113 Closed in the default model.

224. MAR06093
   HCO3- [cytosol] + S-glutathionyl-2-4-dinitrobenzene [cytosol] + sulfochenodeoxycholate [extracellular] => HCO3- [extracellular] + S-glutathionyl-2-4-dinitrobenzene [extracellular] + sulfochenodeoxycholate [cytosol]
   Genes: SLCO1A2 and SLCO1B3
   Evidence: PMID 11076394, 11076396, 14579113 Closed in the default model.

225. MAR06733
   dopamine [extracellular] + 2 Na+ [extracellular] => dopamine [cytosol] + 2 Na+ [cytosol]
   Genes: SLC6A2 or SLC6A3 Closed in the default model.

226. MAR09614
   dopamine [extracellular] + Na+ [extracellular] => dopamine [cytosol] + Na+ [cytosol]
   Genes: SLC6A3 Closed in the default model.

227. MAR04433
   glutathionyl-leukotriene C4 [cytosol] + HCO3- [cytosol] + histamine [extracellular] => glutathionyl-leukotriene C4 [extracellular] + HCO3- [extracellular] + histamine [cytosol]
   Genes: SLCO1A2 and SLCO1B3
   Evidence: PMID 14579113 Closed in the default model.

228. MAR04999
   histamine [cytosol] => histamine [extracellular]
   Genes: SLC22A2 or SLC22A3 or SLC22A1
   Evidence: PMID 12883891 Closed in the default model.

229. MAR04434
   HCO3- [cytosol] + histamine [extracellular] + S-glutathionyl-2-4-dinitrobenzene [cytosol] => HCO3- [extracellular] + histamine [cytosol] + S-glutathionyl-2-4-dinitrobenzene [extracellular]
   Genes: SLCO1A2 and SLCO1B3
   Evidence: PMID 14579113 Closed in the default model.

230. MAR07633
   2 ATP [cytosol] + 2 H2O [cytosol] + 3 histamine [cytosol] => 2 ADP [cytosol] + 2 H+ [cytosol] + 3 histamine [extracellular] + 2 Pi [cytosol]
   Genes: SLC18A1 or SLC18A2 Closed in the default model.

231. MAR04435
   HCO3- [cytosol] + histamine [extracellular] + S-glutathionyl-ethacrynic acid [cytosol] => HCO3- [extracellular] + histamine [cytosol] + S-glutathionyl-ethacrynic acid [extracellular]
   Genes: SLCO1A2 and SLCO1B3
   Evidence: PMID 14579113 Closed in the default model.

232. Histamine Secretion via Secretory Vesicle (ATP Driven), EC 2.7.1.1
   ATP [cytosol] + H2O [cytosol] + histamine [cytosol] => ADP [cytosol] + H+ [cytosol] + histamine [extracellular] + Pi [cytosol]
   Genes: SLC18A1 or SLC18A2
   Evidence: PMID 12827358, 15383652 Closed in the default model.

233. S-Adenosyl-L-Methionine:Histamine N-Tele-Methyltransferase, Extracellular
   histamine + SAM => H+ + SAH + N-methylhistamine  (extracellular)
   Genes: HNMT
   Evidence: PMID 12358773

234. MAR05432
   HCO3- [cytosol] + Na+ [cytosol] => HCO3- [extracellular] + Na+ [extracellular]
   Genes: SLC4A7

235. MAR05448
   HCO3- [cytosol] + 2 Na+ [cytosol] => HCO3- [extracellular] + 2 Na+ [extracellular]
   Genes: SLC4A4 or SLC4A5
   Evidence: PMID 14722772 Closed in the default model.

236. MAR06060
   GSH [cytosol] + HCO3- [cytosol] + lithocholate [extracellular] => GSH [extracellular] + HCO3- [extracellular] + lithocholate [cytosol]
   Genes: SLCO1A2 and SLCO1B3
   Evidence: PMID 11076394, 11076396, 14579113 Closed in the default model.

237. Transport of Lithocholate, Active Transport, EC 6.3.2.11
   ATP [cytosol] + H2O [cytosol] + lithocholate [cytosol] => ADP [cytosol] + H+ [cytosol] + lithocholate [extracellular] + Pi [cytosol]
   Genes: ABCB11 or ABCC3 or ABCC11
   Evidence: PMID 19498215 Closed in the default model.

238. MAR06068
   glutathionyl-leukotriene C4 [cytosol] + HCO3- [cytosol] + lithocholate [extracellular] => glutathionyl-leukotriene C4 [extracellular] + HCO3- [extracellular] + lithocholate [cytosol]
   Genes: SLCO1A2 and SLCO1B3
   Evidence: PMID 11076394, 11076396, 14579113 Closed in the default model.

239. Transport of Lithocholate, Sodium Symport
   lithocholate [cytosol] + Na+ [cytosol] => lithocholate [extracellular] + Na+ [extracellular]
   Genes: SLC10A1
   Evidence: PMID 19498215 Closed in the default model.

240. MAR06069
   HCO3- [cytosol] + lithocholate [extracellular] + S-glutathionyl-2-4-dinitrobenzene [cytosol] => HCO3- [extracellular] + lithocholate [cytosol] + S-glutathionyl-2-4-dinitrobenzene [extracellular]
   Genes: SLCO1A2 and SLCO1B3
   Evidence: PMID 11076394, 11076396, 14579113 Closed in the default model.

241. MAR06062
   glycolithocholate [extracellular] + GSH [cytosol] + HCO3- [cytosol] => glycolithocholate [cytosol] + GSH [extracellular] + HCO3- [extracellular]
   Genes: SLCO1A2 and SLCO1B3
   Evidence: PMID 11076394, 11076396, 14579113 Closed in the default model.

242. MAR06064
   GSH [cytosol] + HCO3- [cytosol] + tauroursodeoxycholate [extracellular] => GSH [extracellular] + HCO3- [extracellular] + tauroursodeoxycholate [cytosol]
   Genes: SLCO1A2 and SLCO1B3
   Evidence: PMID 11076394, 11076396, 14579113 Closed in the default model.

243. MAR06067
   GSH [cytosol] + HCO3- [cytosol] + sulfotaurolithocholate [extracellular] => GSH [extracellular] + HCO3- [extracellular] + sulfotaurolithocholate [cytosol]
   Genes: SLCO1A2 and SLCO1B3
   Evidence: PMID 11076394, 11076396, 14579113 Closed in the default model.

244. MAR06392
   ATP [cytosol] + H2O [cytosol] + sulfotaurolithocholate [cytosol] => ADP [cytosol] + H+ [cytosol] + Pi [cytosol] + sulfotaurolithocholate [extracellular]
   Genes: ABCC1
   Evidence: PMID 17404808

245. MAR06089
   glutathionyl-leukotriene C4 [cytosol] + HCO3- [cytosol] + sulfotaurolithocholate [extracellular] => glutathionyl-leukotriene C4 [extracellular] + HCO3- [extracellular] + sulfotaurolithocholate [cytosol]
   Genes: SLCO1A2 and SLCO1B3
   Evidence: PMID 11076394, 11076396, 14579113 Closed in the default model.

246. MAR06090
   HCO3- [cytosol] + S-glutathionyl-2-4-dinitrobenzene [cytosol] + sulfotaurolithocholate [extracellular] => HCO3- [extracellular] + S-glutathionyl-2-4-dinitrobenzene [extracellular] + sulfotaurolithocholate [cytosol]
   Genes: SLCO1A2 and SLCO1B3
   Evidence: PMID 11076394, 11076396, 14579113 Closed in the default model.

247. MAR06091
   HCO3- [cytosol] + S-glutathionyl-ethacrynic acid [cytosol] + sulfotaurolithocholate [extracellular] => HCO3- [extracellular] + S-glutathionyl-ethacrynic acid [extracellular] + sulfotaurolithocholate [cytosol]
   Genes: SLCO1A2 and SLCO1B3
   Evidence: PMID 11076394, 11076396, 14579113 Closed in the default model.

248. MAR09621
   Na+ [extracellular] + sulfotaurolithocholate [extracellular] => Na+ [cytosol] + sulfotaurolithocholate [cytosol]
   Genes: SLC10A6

249. MAR06071
   glutathionyl-leukotriene C4 [cytosol] + HCO3- [cytosol] + taurolithocholate [extracellular] => glutathionyl-leukotriene C4 [extracellular] + HCO3- [extracellular] + taurolithocholate [cytosol]
   Genes: SLCO1A2 and SLCO1B3
   Evidence: PMID 11076394, 11076396, 14579113 Closed in the default model.

250. Transprot of Taurolithocholate, Peroxisomal
   taurolithocholate [cytosol] => taurolithocholate [peroxisome] Closed in the default model.

251. MAR06072
   HCO3- [cytosol] + S-glutathionyl-2-4-dinitrobenzene [cytosol] + taurolithocholate [extracellular] => HCO3- [extracellular] + S-glutathionyl-2-4-dinitrobenzene [extracellular] + taurolithocholate [cytosol]
   Genes: SLCO1A2 and SLCO1B3
   Evidence: PMID 11076394, 11076396, 14579113 Closed in the default model.

252. MAR06073
   HCO3- [cytosol] + S-glutathionyl-ethacrynic acid [cytosol] + taurolithocholate [extracellular] => HCO3- [extracellular] + S-glutathionyl-ethacrynic acid [extracellular] + taurolithocholate [cytosol]
   Genes: SLCO1A2 and SLCO1B3
   Evidence: PMID 11076394, 11076396, 14579113 Closed in the default model.

253. MAR06074
   glutathionyl-leukotriene C4 [cytosol] + glycolithocholate [extracellular] + HCO3- [cytosol] => glutathionyl-leukotriene C4 [extracellular] + glycolithocholate [cytosol] + HCO3- [extracellular]
   Genes: SLCO1A2 and SLCO1B3
   Evidence: PMID 11076394, 11076396, 14579113 Closed in the default model.

254. MAR06075
   glycolithocholate [extracellular] + HCO3- [cytosol] + S-glutathionyl-2-4-dinitrobenzene [cytosol] => glycolithocholate [cytosol] + HCO3- [extracellular] + S-glutathionyl-2-4-dinitrobenzene [extracellular]
   Genes: SLCO1A2 and SLCO1B3
   Evidence: PMID 11076394, 11076396, 14579113 Closed in the default model.

255. MAR06080
   glutathionyl-leukotriene C4 [cytosol] + HCO3- [cytosol] + tauroursodeoxycholate [extracellular] => glutathionyl-leukotriene C4 [extracellular] + HCO3- [extracellular] + tauroursodeoxycholate [cytosol]
   Genes: SLCO1A2 and SLCO1B3
   Evidence: PMID 11076394, 11076396, 14579113 Closed in the default model.

256. MAR06081
   HCO3- [cytosol] + S-glutathionyl-2-4-dinitrobenzene [cytosol] + tauroursodeoxycholate [extracellular] => HCO3- [extracellular] + S-glutathionyl-2-4-dinitrobenzene [extracellular] + tauroursodeoxycholate [cytosol]
   Genes: SLCO1A2 and SLCO1B3
   Evidence: PMID 11076394, 11076396, 14579113 Closed in the default model.

257. MAR06083
   glutathionyl-leukotriene C4 [cytosol] + glycoursodeoxycholate [extracellular] + HCO3- [cytosol] => glutathionyl-leukotriene C4 [extracellular] + glycoursodeoxycholate [cytosol] + HCO3- [extracellular]
   Genes: SLCO1A2 and SLCO1B3
   Evidence: PMID 11076394, 11076396, 14579113 Closed in the default model.

258. MAR06084
   glycoursodeoxycholate [extracellular] + HCO3- [cytosol] + S-glutathionyl-2-4-dinitrobenzene [cytosol] => glycoursodeoxycholate [cytosol] + HCO3- [extracellular] + S-glutathionyl-2-4-dinitrobenzene [extracellular]
   Genes: SLCO1A2 and SLCO1B3
   Evidence: PMID 11076394, 11076396, 14579113 Closed in the default model.

259. MAR06085
   glycoursodeoxycholate [extracellular] + HCO3- [cytosol] + S-glutathionyl-ethacrynic acid [cytosol] => glycoursodeoxycholate [cytosol] + HCO3- [extracellular] + S-glutathionyl-ethacrynic acid [extracellular]
   Genes: SLCO1A2 and SLCO1B3
   Evidence: PMID 11076394, 11076396, 14579113 Closed in the default model.

260. MAR06086
   glutathionyl-leukotriene C4 [cytosol] + HCO3- [cytosol] + sulfoglycolithocholate [extracellular] => glutathionyl-leukotriene C4 [extracellular] + HCO3- [extracellular] + sulfoglycolithocholate [cytosol]
   Genes: SLCO1A2 and SLCO1B3
   Evidence: PMID 11076394, 11076396, 14579113 Closed in the default model.

261. MAR06087
   HCO3- [cytosol] + S-glutathionyl-2-4-dinitrobenzene [cytosol] + sulfoglycolithocholate [extracellular] => HCO3- [extracellular] + S-glutathionyl-2-4-dinitrobenzene [extracellular] + sulfoglycolithocholate [cytosol]
   Genes: SLCO1A2 and SLCO1B3
   Evidence: PMID 11076394, 11076396, 14579113 Closed in the default model.

262. MAR06088
   HCO3- [cytosol] + S-glutathionyl-ethacrynic acid [cytosol] + sulfoglycolithocholate [extracellular] => HCO3- [extracellular] + S-glutathionyl-ethacrynic acid [extracellular] + sulfoglycolithocholate [cytosol]
   Genes: SLCO1A2 and SLCO1B3
   Evidence: PMID 11076394, 11076396, 14579113 Closed in the default model.

263. MAR06096
   HCO3- [cytosol] + thyroxine [extracellular] => HCO3- [extracellular] + thyroxine [cytosol]
   Genes: SLCO1A2 or SLCO4A1 or SLCO1B1 or SLCO1C1 Closed in the default model.

264. MAR06055
   thyroxine [cytosol] => thyroxine [extracellular]
   Genes: SLCO4A1 or SLCO1B1 or SLCO1C1 or SLC16A2 or SLCO3A1
   Evidence: PMID 12883891, 12856180, 11023036, 1554704, 18021224, 4553030, 793184, 8725559, 8781017, 12739169 Closed in the default model.

265. MAR06111
   glutathionyl-leukotriene C4 [cytosol] + HCO3- [cytosol] + thyroxine [extracellular] => glutathionyl-leukotriene C4 [extracellular] + HCO3- [extracellular] + thyroxine [cytosol]
   Genes: SLCO1A2 and SLCO1B3
   Evidence: PMID 14579113, 11076396 Closed in the default model.

266. MAR06112
   HCO3- [cytosol] + S-glutathionyl-2-4-dinitrobenzene [cytosol] + thyroxine [extracellular] => HCO3- [extracellular] + S-glutathionyl-2-4-dinitrobenzene [extracellular] + thyroxine [cytosol]
   Genes: SLCO1A2 and SLCO1B3
   Evidence: PMID 14579113, 11076396 Closed in the default model.

267. MAR06113
   HCO3- [cytosol] + S-glutathionyl-ethacrynic acid [cytosol] + thyroxine [extracellular] => HCO3- [extracellular] + S-glutathionyl-ethacrynic acid [extracellular] + thyroxine [cytosol]
   Genes: SLCO1A2 and SLCO1B3
   Evidence: PMID 14579113, 11076396 Closed in the default model.

268. MAR06098
   HCO3- [cytosol] + triiodothyronine [extracellular] => HCO3- [extracellular] + triiodothyronine [cytosol]
   Genes: SLCO1A2 or SLCO4A1 or SLCO1B3 or SLCO1B1 or SLCO1C1 Closed in the default model.

269. MAR06056
   triiodothyronine [cytosol] <=> triiodothyronine [extracellular]
   Genes: SLC16A2
   Evidence: PMID 12883891, 12856180, 11023036, 1554704, 18021224, 4553030, 793184, 8725559, 8781017, 12739169

270. MAR06099
   GSH [cytosol] + HCO3- [cytosol] + triiodothyronine [extracellular] => GSH [extracellular] + HCO3- [extracellular] + triiodothyronine [cytosol]
   Genes: SLCO1A2 and SLCO1B3
   Evidence: PMID 11076394, 11076396, 14579113 Closed in the default model.

271. MAR06797
   triiodothyronine [cytosol] <=> triiodothyronine [endoplasmic reticulum]

272. MAR06114
   glutathionyl-leukotriene C4 [cytosol] + HCO3- [cytosol] + triiodothyronine [extracellular] => glutathionyl-leukotriene C4 [extracellular] + HCO3- [extracellular] + triiodothyronine [cytosol]
   Genes: SLCO1A2 and SLCO1B3
   Evidence: PMID 14579113, 11076396 Closed in the default model.

273. MAR06115
   HCO3- [cytosol] + S-glutathionyl-2-4-dinitrobenzene [cytosol] + triiodothyronine [extracellular] => HCO3- [extracellular] + S-glutathionyl-2-4-dinitrobenzene [extracellular] + triiodothyronine [cytosol]
   Genes: SLCO1A2 and SLCO1B3
   Evidence: PMID 14579113, 11076396 Closed in the default model.

274. MAR06116
   HCO3- [cytosol] + S-glutathionyl-ethacrynic acid [cytosol] + triiodothyronine [extracellular] => HCO3- [extracellular] + S-glutathionyl-ethacrynic acid [extracellular] + triiodothyronine [cytosol]
   Genes: SLCO1A2 and SLCO1B3
   Evidence: PMID 14579113, 11076396 Closed in the default model.

275. MAR06100
   GSH [cytosol] + HCO3- [cytosol] + reverse triiodthyronine [extracellular] => GSH [extracellular] + HCO3- [extracellular] + reverse triiodthyronine [cytosol]
   Genes: SLCO1A2 and SLCO1B3
   Evidence: PMID 11076394, 11076396, 14579113 Closed in the default model.

276. MAR06257
   reverse triiodthyronine [cytosol] => reverse triiodthyronine [extracellular]
   Genes: SLCO4A1 or SLCO1B1 or SLCO1C1
   Evidence: PMID 12883891, 12856180, 11023036, 1554704, 18021224, 4553030, 793184, 8725559, 8781017, 12739169 Closed in the default model.

277. MAR06117
   glutathionyl-leukotriene C4 [cytosol] + HCO3- [cytosol] + reverse triiodthyronine [extracellular] => glutathionyl-leukotriene C4 [extracellular] + HCO3- [extracellular] + reverse triiodthyronine [cytosol]
   Genes: SLCO1A2 and SLCO1B3
   Evidence: PMID 14579113, 11076396 Closed in the default model.

278. MAR06118
   HCO3- [cytosol] + reverse triiodthyronine [extracellular] + S-glutathionyl-2-4-dinitrobenzene [cytosol] => HCO3- [extracellular] + reverse triiodthyronine [cytosol] + S-glutathionyl-2-4-dinitrobenzene [extracellular]
   Genes: SLCO1A2 and SLCO1B3
   Evidence: PMID 14579113, 11076396 Closed in the default model.

279. MAR06119
   HCO3- [cytosol] + reverse triiodthyronine [extracellular] + S-glutathionyl-ethacrynic acid [cytosol] => HCO3- [extracellular] + reverse triiodthyronine [cytosol] + S-glutathionyl-ethacrynic acid [extracellular]
   Genes: SLCO1A2 and SLCO1B3
   Evidence: PMID 14579113, 11076396 Closed in the default model.

280. MAR06101
   HCO3- [cytosol] + prostaglandin E2 [extracellular] => HCO3- [extracellular] + prostaglandin E2 [cytosol]
   Genes: SLCO1A2 or SLCO4A1 or SLCO2A1 or SLCO3A1 Closed in the default model.

281. MAR08935
   ATP [cytosol] + H2O [cytosol] + prostaglandin E2 [cytosol] => ADP [cytosol] + H+ [cytosol] + Pi [cytosol] + prostaglandin E2 [extracellular]
   Genes: ABCC4

282. MAR06102
   GSH [cytosol] + HCO3- [cytosol] + prostaglandin E2 [extracellular] => GSH [extracellular] + HCO3- [extracellular] + prostaglandin E2 [cytosol]
   Genes: SLCO1A2 and SLCO1B3
   Evidence: PMID 11076394, 11076396, 14579113 Closed in the default model.

283. Transport of Prostaglandin E2, Endoplasmatic Reticulum, EC 6.2.1.2
   prostaglandin E2 [endoplasmic reticulum] <=> prostaglandin E2 [cytosol]

284. MAR06120
   glutathionyl-leukotriene C4 [cytosol] + HCO3- [cytosol] + prostaglandin E2 [extracellular] => glutathionyl-leukotriene C4 [extracellular] + HCO3- [extracellular] + prostaglandin E2 [cytosol]
   Genes: SLCO1A2 and SLCO1B3
   Evidence: PMID 14579113, 11076396 Closed in the default model.

285. MAR06121
   HCO3- [cytosol] + prostaglandin E2 [extracellular] + S-glutathionyl-2-4-dinitrobenzene [cytosol] => HCO3- [extracellular] + prostaglandin E2 [cytosol] + S-glutathionyl-2-4-dinitrobenzene [extracellular]
   Genes: SLCO1A2 and SLCO1B3
   Evidence: PMID 14579113, 11076396 Closed in the default model.

286. MAR06122
   HCO3- [cytosol] + prostaglandin E2 [extracellular] + S-glutathionyl-ethacrynic acid [cytosol] => HCO3- [extracellular] + prostaglandin E2 [cytosol] + S-glutathionyl-ethacrynic acid [extracellular]
   Genes: SLCO1A2 and SLCO1B3
   Evidence: PMID 14579113, 11076396 Closed in the default model.

287. MAR06246
   prostaglandin E2 [extracellular] => prostaglandin E2 [cytosol]
   Genes: SLC22A2 or SLC22A3 or SLCO2A1 or SLC22A1 or SLCO3A1
   Evidence: PMID 12883891, 12856180, 11023036, 1554704, 18021224, 4553030, 793184, 8725559, 8781017, 12739169 Closed in the default model.

288. MAR06103
   GSH [cytosol] + HCO3- [cytosol] + leukotriene C4 [extracellular] => GSH [extracellular] + HCO3- [extracellular] + leukotriene C4 [cytosol]
   Genes: SLCO1B1
   Evidence: PMID 11076394, 11076396, 14579113 Closed in the default model.

289. MAR01082
   leukotriene C4 [cytosol] => leukotriene C4 [extracellular]
   Genes: ABCC1
   Evidence: PMID 2753893, 10064732

290. MAR06126
   glutathionyl-leukotriene C4 [cytosol] + HCO3- [cytosol] + leukotriene C4 [extracellular] => glutathionyl-leukotriene C4 [extracellular] + HCO3- [extracellular] + leukotriene C4 [cytosol]
   Genes: SLCO1B1
   Evidence: PMID 14579113, 11076396 Closed in the default model.

291. MAR06127
   HCO3- [cytosol] + leukotriene C4 [extracellular] + S-glutathionyl-2-4-dinitrobenzene [cytosol] => HCO3- [extracellular] + leukotriene C4 [cytosol] + S-glutathionyl-2-4-dinitrobenzene [extracellular]
   Genes: SLCO1B1
   Evidence: PMID 14579113, 11076396 Closed in the default model.

292. MAR06128
   HCO3- [cytosol] + leukotriene C4 [extracellular] + S-glutathionyl-ethacrynic acid [cytosol] => HCO3- [extracellular] + leukotriene C4 [cytosol] + S-glutathionyl-ethacrynic acid [extracellular]
   Genes: SLCO1B1
   Evidence: PMID 14579113, 11076396 Closed in the default model.

293. MAR08551
   HCO3- [cytosol] + leukotriene C4 [extracellular] => HCO3- [extracellular] + leukotriene C4 [cytosol]
   Genes: SLCO1B3 or SLCO1B1 Closed in the default model.

294. Leukotriene Transport by ABCa8
   ATP [cytosol] + H2O [cytosol] + leukotriene C4 [extracellular] => ADP [cytosol] + H+ [cytosol] + leukotriene C4 [cytosol] + Pi [cytosol]
   Genes: ABCA8 Closed in the default model.

295. MAR06104
   bilirubin-bisglucuronoside [extracellular] + GSH [cytosol] + HCO3- [cytosol] => bilirubin-bisglucuronoside [cytosol] + GSH [extracellular] + HCO3- [extracellular]
   Genes: SLCO1B1
   Evidence: PMID 11076394, 11076396, 14579113 Closed in the default model.

296. MAR06250
   bilirubin-bisglucuronoside [cytosol] => bilirubin-bisglucuronoside [extracellular]
   Genes: SLC22A10
   Evidence: PMID 12883891, 12856180, 11023036, 1554704, 18021224, 4553030, 793184, 8725559, 8781017, 12739169 Closed in the default model.

297. MAR06136
   bilirubin-bisglucuronoside [extracellular] + glutathionyl-leukotriene C4 [cytosol] + HCO3- [cytosol] => bilirubin-bisglucuronoside [cytosol] + glutathionyl-leukotriene C4 [extracellular] + HCO3- [extracellular]
   Genes: SLCO1B1
   Evidence: PMID 14579113, 11076396 Closed in the default model.

298. Glucuronidated Compound Transport
   bilirubin-bisglucuronoside [cytosol] => bilirubin-bisglucuronoside [endoplasmic reticulum] Closed in the default model.

299. MAR01895
   ATP [endoplasmic reticulum] + bilirubin-bisglucuronoside [endoplasmic reticulum] + H2O [endoplasmic reticulum] => ADP [endoplasmic reticulum] + bilirubin-bisglucuronoside [extracellular] + H+ [endoplasmic reticulum] + Pi [endoplasmic reticulum]
   Genes: ABCC2 or ABCC1 or ABCC3
   Evidence: PMID 16983557, 16847695 Closed in the default model.

300. MAR06137
   bilirubin-bisglucuronoside [extracellular] + HCO3- [cytosol] + S-glutathionyl-2-4-dinitrobenzene [cytosol] => bilirubin-bisglucuronoside [cytosol] + HCO3- [extracellular] + S-glutathionyl-2-4-dinitrobenzene [extracellular]
   Genes: SLCO1B1
   Evidence: PMID 14579113, 11076396 Closed in the default model.

301. MAR06138
   bilirubin-bisglucuronoside [extracellular] + HCO3- [cytosol] + S-glutathionyl-ethacrynic acid [cytosol] => bilirubin-bisglucuronoside [cytosol] + HCO3- [extracellular] + S-glutathionyl-ethacrynic acid [extracellular]
   Genes: SLCO1B1
   Evidence: PMID 14579113, 11076396 Closed in the default model.

302. MAR08631
   bilirubin-bisglucuronoside [extracellular] + HCO3- [cytosol] => bilirubin-bisglucuronoside [cytosol] + HCO3- [extracellular]
   Genes: SLCO1B1 Closed in the default model.

303. MAR06105
   GSH [cytosol] + HCO3- [cytosol] + thromboxane B2 [extracellular] => GSH [extracellular] + HCO3- [extracellular] + thromboxane B2 [cytosol]
   Genes: SLCO1B1
   Evidence: PMID 11076394, 11076396, 14579113 Closed in the default model.

304. MAR06253
   thromboxane B2 [cytosol] <=> thromboxane B2 [extracellular]
   Genes: SLC22A10
   Evidence: PMID 12883891, 12856180, 11023036, 1554704, 18021224, 4553030, 793184, 8725559, 8781017, 12739169

305. MAR06145
   glutathionyl-leukotriene C4 [cytosol] + HCO3- [cytosol] + thromboxane B2 [extracellular] => glutathionyl-leukotriene C4 [extracellular] + HCO3- [extracellular] + thromboxane B2 [cytosol]
   Genes: SLCO1B1
   Evidence: PMID 14579113, 11076396 Closed in the default model.

306. Transport of Thromboxane B2
   thromboxane B2 [cytosol] <=> thromboxane B2 [endoplasmic reticulum]

307. Transport of Thromboxane B2
   ATP [cytosol] + H2O [cytosol] + thromboxane B2 [cytosol] => ADP [cytosol] + H+ [cytosol] + Pi [cytosol] + thromboxane B2 [extracellular]
   Evidence: PMID 15070098 Closed in the default model.

308. MAR06146
   HCO3- [cytosol] + S-glutathionyl-2-4-dinitrobenzene [cytosol] + thromboxane B2 [extracellular] => HCO3- [extracellular] + S-glutathionyl-2-4-dinitrobenzene [extracellular] + thromboxane B2 [cytosol]
   Genes: SLCO1B1
   Evidence: PMID 14579113, 11076396 Closed in the default model.

309. MAR06147
   HCO3- [cytosol] + S-glutathionyl-ethacrynic acid [cytosol] + thromboxane B2 [extracellular] => HCO3- [extracellular] + S-glutathionyl-ethacrynic acid [extracellular] + thromboxane B2 [cytosol]
   Genes: SLCO1B1
   Evidence: PMID 14579113, 11076396 Closed in the default model.

310. MAR06106
   GSH [cytosol] + HCO3- [cytosol] + leukotriene E4 [extracellular] => GSH [extracellular] + HCO3- [extracellular] + leukotriene E4 [cytosol]
   Genes: SLCO1B1
   Evidence: PMID 11076394, 11076396, 14579113 Closed in the default model.

311. MAR01086
   leukotriene E4 [cytosol] <=> leukotriene E4 [extracellular]
   Genes: SLC22A10
   Evidence: PMID 12883891, 12856180, 11023036, 1554704, 18021224, 4553030, 793184, 8725559, 8781017, 12739169

312. MAR06154
   glutathionyl-leukotriene C4 [cytosol] + HCO3- [cytosol] + leukotriene E4 [extracellular] => glutathionyl-leukotriene C4 [extracellular] + HCO3- [extracellular] + leukotriene E4 [cytosol]
   Genes: SLCO1B1
   Evidence: PMID 14579113, 11076396 Closed in the default model.

313. MAR01286
   leukotriene E4 [cytosol] => leukotriene E4 [peroxisome]

314. MAR01089
   leukotriene E4 [cytosol] <=> leukotriene E4 [nucleus]

315. MAR06155
   HCO3- [cytosol] + leukotriene E4 [extracellular] + S-glutathionyl-2-4-dinitrobenzene [cytosol] => HCO3- [extracellular] + leukotriene E4 [cytosol] + S-glutathionyl-2-4-dinitrobenzene [extracellular]
   Genes: SLCO1B1
   Evidence: PMID 14579113, 11076396 Closed in the default model.

316. MAR06156
   HCO3- [cytosol] + leukotriene E4 [extracellular] + S-glutathionyl-ethacrynic acid [cytosol] => HCO3- [extracellular] + leukotriene E4 [cytosol] + S-glutathionyl-ethacrynic acid [extracellular]
   Genes: SLCO1B1
   Evidence: PMID 14579113, 11076396 Closed in the default model.

317. MAR06107
   bilirubin-monoglucuronoside [extracellular] + GSH [cytosol] + HCO3- [cytosol] => bilirubin-monoglucuronoside [cytosol] + GSH [extracellular] + HCO3- [extracellular]
   Genes: SLCO1B1
   Evidence: PMID 11076394, 11076396, 14579113 Closed in the default model.

318. MAR06258
   bilirubin-monoglucuronoside [cytosol] <=> bilirubin-monoglucuronoside [extracellular]
   Genes: SLC22A10
   Evidence: PMID 12883891, 12856180, 11023036, 1554704, 18021224, 4553030, 793184, 8725559, 8781017, 12739169

319. MAR06160
   bilirubin-monoglucuronoside [extracellular] + glutathionyl-leukotriene C4 [cytosol] + HCO3- [cytosol] => bilirubin-monoglucuronoside [cytosol] + glutathionyl-leukotriene C4 [extracellular] + HCO3- [extracellular]
   Genes: SLCO1B1
   Evidence: PMID 14579113, 11076396 Closed in the default model.

320. MAR08633
   ATP [cytosol] + bilirubin-monoglucuronoside [cytosol] + H2O [cytosol] => ADP [cytosol] + bilirubin-monoglucuronoside [extracellular] + H+ [cytosol] + Pi [cytosol]
   Genes: ABCC1

321. MAR06161
   bilirubin-monoglucuronoside [extracellular] + HCO3- [cytosol] + S-glutathionyl-2-4-dinitrobenzene [cytosol] => bilirubin-monoglucuronoside [cytosol] + HCO3- [extracellular] + S-glutathionyl-2-4-dinitrobenzene [extracellular]
   Genes: SLCO1B1
   Evidence: PMID 14579113, 11076396 Closed in the default model.